One subsystem of SRR9220019.asm1 (Gibbons-Lab/2021_microbiome_course_data), a genome-scale metabolic model of an organism or community that the file does not name: 31 reactions and 35 genes.
The model file names no subsystems; reactions are grouped by the subsystem or pathway that their identifiers have in BiGG, VMH, KEGG or MetaCyc, so a group may be only a fragment of its pathway.

- 5-amino-1-(5-phospho-D-ribosyl)imidazole-4-carboxylate <=> 5-phosphoribosyl-5-carboxyaminoimidazole in the cytosol. Phosphoribosylaminoimidazole carboxylase (mutase rxn) (EC 5.4.99.18), encoded by k141_90_31.
- Aminoimidazole-riboside + ATP => ADP + 5-amino-1-(5-phospho-D-ribosyl)imidazole + 3 H+ in the cytosol. Aminoimidazole riboside kinase, encoded by k141_75_98.
- 5-amino-1-(5-phospho-D-ribosyl)imidazole + ATP + Bicarbonate => 5-phosphoribosyl-5-carboxyaminoimidazole + ADP + H+ + Phosphate in the cytosol. Phosphoribosylaminoimidazole carboxylase (EC 6.3.4.18), encoded by k141_90_30.
- L-Aspartate + Carbamoyl phosphate => N-Carbamoyl-L-aspartate + H+ + Phosphate in the cytosol. Aspartate carbamoyltransferase (EC 2.1.3.2), encoded by k141_40_135 or k141_84_60 or (k141_40_135 and k141_40_136).
- (S)-Dihydroorotate + H2O <=> N-Carbamoyl-L-aspartate + H+ in the cytosol. Dihydroorotase (EC 3.5.2.3), encoded by k141_40_135 or k141_40_62 or k141_54_89 or k141_90_20.
- ATP + L-Glutamine + H2O + UTP => ADP + CTP + L-Glutamate + 2 H+ + Phosphate in the cytosol. CTP synthase (glutamine) (EC 6.3.4.2), encoded by k141_76_386.
- (S)-Dihydroorotate + Ubiquinone-8 => Orotate + Ubiquinol-8 in the cytosol. Dihydoorotic acid dehydrogenase (quinone8), encoded by k141_19_70.
- Orotidine 5'-phosphate + Diphosphate <=> Orotate + 5-Phospho-alpha-D-ribose 1-diphosphate in the cytosol. Orotate phosphoribosyltransferase (EC 2.4.2.10), encoded by k141_80_46.
- L-Glutamine + H2O + 5-Phospho-alpha-D-ribose 1-diphosphate => L-Glutamate + Diphosphate + 5-Phospho-beta-D-ribosylamine in the cytosol. Glutamine phosphoribosyldiphosphate amidotransferase (EC 2.4.2.14), encoded by k141_75_62.
- ATP + Glycine + 5-Phospho-beta-D-ribosylamine <=> ADP + N1-(5-Phospho-D-ribosyl)glycinamide + H+ + Phosphate in the cytosol. Phosphoribosylglycinamide synthase (EC 6.3.4.13), encoded by k141_74_2.
- 10-Formyltetrahydrofolate + N1-(5-Phospho-D-ribosyl)glycinamide <=> N2-Formyl-N1-(5-phospho-D-ribosyl)glycinamide + H+ + 5,6,7,8-Tetrahydrofolate in the cytosol. Phosphoribosylglycinamide formyltransferase (EC 2.1.2.2), encoded by k141_29_272 or k141_37_120 or k141_74_2.
- ATP + N2-Formyl-N1-(5-phospho-D-ribosyl)glycinamide + L-Glutamine + H2O => ADP + 2-(Formamido)-N1-(5-phospho-D-ribosyl)acetamidine + L-Glutamate + 2 H+ + Phosphate in the cytosol. Phosphoribosylformylglycinamidine synthase (EC 6.3.5.3), encoded by k141_29_333.
- ATP + 2-(Formamido)-N1-(5-phospho-D-ribosyl)acetamidine => ADP + 5-amino-1-(5-phospho-D-ribosyl)imidazole + H+ + Phosphate in the cytosol. Phosphoribosylaminoimidazole synthase (EC 6.3.3.1), encoded by k141_29_271 or k141_74_2.
- 10-Formyltetrahydrofolate + 5-Amino-1-(5-Phospho-D-ribosyl)imidazole-4-carboxamide <=> 5-Formamido-1-(5-phospho-D-ribosyl)imidazole-4-carboxamide + 5,6,7,8-Tetrahydrofolate in the cytosol. Phosphoribosylaminoimidazolecarboxamide formyltransferase (EC 2.1.2.3), encoded by k141_74_1.
- H2O + IMP <=> 5-Formamido-1-(5-phospho-D-ribosyl)imidazole-4-carboxamide in the cytosol. IMP cyclohydrolase (EC 2.1.2.3, 3.5.4.10), encoded by k141_74_1.
- ATP + Formate + N1-(5-Phospho-D-ribosyl)glycinamide => ADP + N2-Formyl-N1-(5-phospho-D-ribosyl)glycinamide + H+ + Phosphate in the cytosol. GAR transformylase-T (EC 2.1.2.-), encoded by k141_29_272 or k141_37_120.
- (S)-Dihydroorotate + Menaquinone 8 => Menaquinol 8 + Orotate in the cytosol. Dihydroorotic acid (menaquinone-8), encoded by k141_19_70.
- (S)-Dihydroorotate + O2 => Hydrogen peroxide + Orotate in the cytosol. Dihydoorotic acid dehydrogenase  irreversible (EC 1.3.99.11), encoded by k141_19_70 or k141_95_105.
- H+ + Orotidine 5'-phosphate => CO2 + UMP in the cytosol. Orotidine-5'-phosphate decarboxylase (EC 4.1.1.23), encoded by k141_27_118 or k141_80_46.
- 5-amino-1-(5-phospho-D-ribosyl)imidazole-4-carboxylate + L-Aspartate + ATP => (S)-2-[5-Amino-1-(5-phospho-D-ribosyl)imidazole-4-carboxamido]succinate + ADP + H+ + Phosphate in the cytosol. Phosphoribosylaminoimidazolesuccinocarboxamide synthase (EC 6.3.2.6), encoded by k141_29_248.
- (S)-2-[5-Amino-1-(5-phospho-D-ribosyl)imidazole-4-carboxamido]succinate <=> 5-Amino-1-(5-Phospho-D-ribosyl)imidazole-4-carboxamide + Fumarate in the cytosol. Adenylosuccinate lyase (EC 4.3.2.2), encoded by k141_54_18.
- N6-(1,2-Dicarboxyethyl)-AMP <=> AMP + Fumarate in the cytosol. Adenylsuccinate lyase (EC 4.3.2.2), encoded by k141_54_18.
- (S)-Dihydroorotate + Fumarate => Orotate + Succinate in the cytosol. Fumarate dependent DHORD (EC 1.3.98.1), encoded by k141_19_70.
- ATP + Pseudouridine => ADP + H+ + Pseudouridine 5 phosphate in the cytosol. Pseudouridine kinase, encoded by k141_95_86.
- Alpha-D-Ribose 5-phosphate + Uracil <=> H2O + Pseudouridine 5 phosphate in the cytosol. YUMP synthetase, encoded by k141_112_100 or k141_84_84 or k141_95_87 or (k141_27_104 and k141_76_565 and k141_95_68).
- L-Aspartate + GTP + IMP => N6-(1,2-Dicarboxyethyl)-AMP + GDP + 2 H+ + Phosphate in the cytosol. Adenylosuccinate synthase (EC 6.3.4.4), encoded by k141_48_171.
- DATP + GMP <=> DADP + GDP in the cytosol. Guanylate kinase  GMPdATP (EC 2.7.4.8), encoded by k141_80_20.
- GMP + 2 H+ + NADPH => IMP + NADP+ + Ammonium in the cytosol. GMP reductase (EC 1.7.1.7), encoded by k141_84_128.
- H2O + IMP + NAD+ => H+ + NADH + Xanthosine 5'-phosphate in the cytosol. IMP dehydrogenase (EC 1.1.1.205), encoded by k141_29_281.
- ATP + Ammonium + Xanthosine 5'-phosphate => AMP + GMP + 2 H+ + Diphosphate in the cytosol. GMP synthase (EC 6.3.5.2), encoded by k141_29_280.
- ATP + L-Glutamine + H2O + Xanthosine 5'-phosphate => AMP + L-Glutamate + GMP + 2 H+ + Diphosphate in the cytosol. GMP synthase (EC 6.3.5.2), encoded by k141_29_280.

Genes: k141_54_18, k141_48_171, k141_74_1, k141_90_30, k141_90_31, k141_75_98, k141_40_135, k141_84_60, k141_40_136, k141_76_386, k141_19_70, k141_95_105, k141_40_62, k141_54_89, k141_90_20, k141_29_272, k141_37_120, k141_74_2, k141_80_20, k141_75_62, k141_84_128, k141_29_280, k141_29_281, k141_27_118, k141_80_46, k141_29_271, k141_29_248, k141_29_333, k141_95_86, k141_112_100, k141_84_84, k141_95_87, k141_27_104, k141_76_565, k141_95_68

Subsystem: Purine and Pyrimidine Biosynthesis